1349.246 (emmamglass/ProbioticsAndWomensHealth): Glycolysis / Gluconeogenesis
Organism: Streptococcus uberis
25 reactions and 54 genes.
The model file names no subsystems; reactions are grouped by the subsystem or pathway that their identifiers have in BiGG, VMH, KEGG or MetaCyc, so a group may be only a fragment of its pathway.
Gene identifiers with a prefix, such as ssv:SSU98_0443, appear to be sequence matches in KEGG and can belong to other species.

reaction | equation | compartment | EC | gene rule | PMID
rxn34185_c: Aldose 1-epimerase | D-Glucose ⇌ beta-D-Glucose | cytosol | 5.1.3.3 | ssv:SSU98_0443 | -
rxn33404_c: Glucokinase | ATP + beta-D-Glucose ⇌ ADP + H+ + beta-D-Glucose 6-phosphate | cytosol | 2.7.1.1, 2.7.1.2 | upv:EJN92_03410 or aon:DEH84_11885 or bce:BC0441 or sub:SUB1298 or myl:C3E77_01360 or rgu:A4W93_04245 or dug:HH213_05175 | -
rxn03482_c: Salicin 6-phosphate glucohydrolase | Salicin-6P + H2O ⇌ Saligenin + beta-D-Glucose 6-phosphate | cytosol | 3.2.1.86 | sub:SUB1539 or sub:SUB1579 or sub:SUB0200 or stk:STP_0705 or sub:SUB0198 or sub:SUB0864 or sub:SUB0905 or sub:SUB0309 or sof:NCTC11214_02786 or sub:SUB0806 or sub:SUB0841 or sub:SUB0834 or sub:SUB0837 | -
rxn03481_c: Arbutin 6-phosphate glucohydrolase | Arbutin-6P + H2O ⇌ Quinol + beta-D-Glucose 6-phosphate | cytosol | 3.2.1.86 | sub:SUB1539 or sub:SUB1579 or sub:SUB0200 or stk:STP_0705 or sub:SUB0198 or sub:SUB0864 or sub:SUB0905 or sub:SUB0309 or sof:NCTC11214_02786 or sub:SUB0806 or sub:SUB0841 or sub:SUB0834 or sub:SUB0837 | -
rxn34220_c: Glucose-6-Phosphate Isomerase | D-glucose-6-phosphate ⇌ beta-D-Glucose 6-phosphate | cytosol | 5.1.3.15, 5.3.1.9 | ers:K210_07615 or aaw:AVL56_11965 or sub:SUB1706 | -
rxn33486_c: Glucose-6-Phosphate Isomerase | beta-D-Glucose 6-phosphate ⇌ D-fructose-6-phosphate | cytosol | 5.3.1.9 | ers:K210_07615 or sub:SUB1706 | -
rxn38359_c: ATP:alpha-D-glucose 6-phosphotransferase | ALPHA-D-GLUCOSE + ATP ⇌ 6-O-phosphonato-alpha-D-glucopyranose + ADP + H+ | cytosol | 2.7.1.1, 2.7.1.2 | upv:EJN92_03410 or aon:DEH84_11885 or bce:BC0441 or sub:SUB1298 or myl:C3E77_01360 or rgu:A4W93_04245 or dug:HH213_05175 | -
rxn38399_c: RXN-6182 | 6-O-phosphonato-alpha-D-glucopyranose ⇌ 6-O-phosphonato-beta-D-fructofuranose | cytosol | 5.3.1.9 | ers:K210_07615 or sub:SUB1706 | -
rxn30665_c: D-fructose 1,6-diphosphatase | H2O + 1,6-di-O-phosphonato-beta-D-fructofuranose ⇌ Phosphate + 6-O-phosphonato-beta-D-fructofuranose | cytosol | 3.1.3.11 | sub:SUB0619 | -
rxn38004_c: 6-phosphofructokinase | ATP + 6-O-phosphonato-beta-D-fructofuranose ⇌ ADP + H+ + 1,6-di-O-phosphonato-beta-D-fructofuranose | cytosol | 2.7.1.11 | sub:SUB1001 | -
rxn38097_c: 1,6-Diphosphofructose aldolase | 1,6-di-O-phosphonato-beta-D-fructofuranose ⇌ Glycerone-phosphate + Glyceraldehyde3-phosphate | cytosol | 4.1.2.13 | sub:SUB0330 | -
rxn33035_c: Triosephosphate Isomerase | Glyceraldehyde3-phosphate ⇌ Glycerone-phosphate | cytosol | 5.3.1.1 | sub:SUB0605 | -
rxn38113_c: 3-phosphoglyceraldehyde dehydrogenase | NAD + Phosphate + Glyceraldehyde3-phosphate ⇌ NADH + H+ + 1,3-Bisphospho-D-glycerate | cytosol | 1.2.1.12, 1.2.1.59 | sub:SUB1630 | -
rxn38257_c: 3-PGK | 3-Phosphoglycerate + ATP ⇌ 1,3-Bisphospho-D-glycerate + ADP | cytosol | 2.7.2.3 | sub:SUB1629 or dsd:GD606_04755 | -
rxn00779_c: D-glyceraldehyde 3-phosphate:NADP+ oxidoreductase | H2O + NADP + Glyceraldehyde3-phosphate ⇌ NADPH + 2 H+ + 3-Phosphoglycerate | cytosol | 1.2.1.9 | sub:SUB1220 | -
rxn35234_c: 2-Phospho-D-glycerate 2,3-phosphomutase | 3-Phosphoglycerate ⇌ 2-Phospho-D-glycerate | cytosol | 5.4.2.1, 5.4.2.11, 5.4.2.12 | seqi:A6J79_07920 or strs:SSAL8618_05235 or sub:SUB1263 | -
rxn37953_c: 14-3-2-protein | 2-Phospho-D-glycerate ⇌ H2O + Phosphoenolpyruvate | cytosol | 4.2.1.11 | sub:SUB0655 | -
rxn35242_c: ATP:pyruvate 2-O-phosphotransferase | ADP + Phosphoenolpyruvate + H+ ⇌ ATP + Pyruvate | cytosol | 2.7.1.40 | sub:SUB1000 | -
rxn31361_c: pyruvate dehydrogenase E1 component alpha subunit | Pyruvate + TPP + H+ → 2-Hydroxyethyl-ThPP + CO2 | cytosol | 1.2.4.1, 2.2.1.6, 4.1.1.1 | sub:SUB1102 or ppd:Ppro_1027 or sub:SUB1103 or sub:SUB1113 or noj:EJ995_04070 | -
rxn34254_c: 2-(alpha-Hydroxyethyl)thiamine diphosphate:lipoamide | Lipoamide + 2-Hydroxyethyl-ThPP ⇌ TPP + S-Acetyldihydrolipoamide | cytosol | 1.2.4.1 | sub:SUB1102 or ppd:Ppro_1027 or sub:SUB1103 or noj:EJ995_04070 | -
rxn38077_c: DIHYDLIPACETRANS-RXN | Dihydrolipoamide + Acetyl-CoA ⇌ CoA + S-Acetyldihydrolipoamide | cytosol | 2.3.1.12 | ssa:SSA_1140 or sub:SUB1101 or nou:Natoc_0874 | -
rxn34240_c: (S)-Lactate:NAD+ oxidoreductase | NAD + L-Lactate ⇌ NADH + Pyruvate + H+ | cytosol | 1.1.1.27 | sub:SUB0879 | -
rxn38034_c: ALCOHOL-DEHYDROG-RXN | Ethanol + NAD ⇌ Acetaldehyde + NADH + H+ | cytosol | 1.1.1.1, 1.1.1.71 | sub:SUB0101 or sub:SUB0063 or sub:SUB1076 | -
rxn33867_c: Phosphoglucomutase | Glucose-1-phosphate ⇌ D-glucose-6-phosphate | cytosol | 5.4.2.2, 5.4.2.5 | sub:SUB0946 or salx:SALLE_v1c03860 | -
rxn31329_c: Enzyme N6-(Dihydrolipoyl)Lysine:Nad+ Oxidoreductase; Dihydrolipoyl Dehydrogenase | Dihydrolipoamide-E + NAD ⇌ Enzyme N6-(lipoyl)lysine + NADH + H+ | cytosol | 1.8.1.4 | ssa:SSA_1137 or cpro:CPRO_11680 or sub:SUB1100 | -

Genes: ssv:SSU98_0443, sub:SUB1629, dsd:GD606_04755, upv:EJN92_03410, aon:DEH84_11885, bce:BC0441, sub:SUB1298, myl:C3E77_01360, rgu:A4W93_04245, dug:HH213_05175, sub:SUB1539, sub:SUB1579, sub:SUB0200, stk:STP_0705, sub:SUB0198, sub:SUB0864, sub:SUB0905, sub:SUB0309, sof:NCTC11214_02786, sub:SUB0806, sub:SUB0841, sub:SUB0834, sub:SUB0837, sub:SUB1102, ppd:Ppro_1027, sub:SUB1103, sub:SUB1113, noj:EJ995_04070, ers:K210_07615, aaw:AVL56_11965, sub:SUB1706, sub:SUB0101, sub:SUB0063, sub:SUB1076, ssa:SSA_1140, sub:SUB1101, nou:Natoc_0874, sub:SUB0946, salx:SALLE_v1c03860, seqi:A6J79_07920, strs:SSAL8618_05235, sub:SUB1263, sub:SUB0605, sub:SUB1000, ssa:SSA_1137, cpro:CPRO_11680, sub:SUB1100, sub:SUB0879, sub:SUB1630, sub:SUB0330, sub:SUB1220, sub:SUB0619, sub:SUB1001, sub:SUB0655